Pyrimidine metabolism - Mycobacterium tuberculosis Haarlem/NITR202
KEGG pathway mtuh00240
Organism: Mycobacterium tuberculosis Haarlem/NITR202 (Prokaryotes > Bacteria > Actinomycetota > Mycobacterium)
Derived from the reference map by orthology, which does not show that the pathway is active here.
Class: Metabolism > Nucleotide metabolism

Pyrimidine deoxyribonucleotide biosynthesis, UDP => dTTP (module M00938, partly present):
1. UDP => dUDP. dUDP + Thioredoxin disulfide + H2O <=> Thioredoxin + UDP (R02018, EC 1.17.4.1). Catalysed by ribonucleoside-diphosphate reductase alpha chain: I917_21420, I917_21425; ribonucleoside-diphosphate reductase beta chain: I917_01685, nrdF1 (I917_13975), nrdF2 (I917_21390).
2. dUDP <=> dUTP. Reaction R02331. No gene is listed for this step.
3. dUTP => dUMP. dUTP + H2O <=> dUMP + Diphosphate (R02100, EC 3.6.1.23). Catalysed by dUTP diphosphatase: dut (I917_18945).
4. dUMP => dTMP. dUMP + 5,10-Methylenetetrahydrofolate <=> Dihydrofolate + dTMP (R02101, EC 2.1.1.45). Catalysed by thymidylate synthase: thyA (I917_19370). Alternatively: 5,10-Methylenetetrahydrofolate + dUMP + NADPH + H+ <=> Tetrahydrofolate + dTMP + NADP+ (R06613, EC 2.1.1.148). Catalysed by thymidylate synthase (FAD): thyX (I917_19310).
5. dTMP => dTDP. Reaction R02094. No gene is listed for this step.
6. dTDP <=> dTTP. Reaction R02093. No gene is listed for this step.

Further reactions:
* L-Glutamine => Carbamoyl phosphate. 2 ATP + L-Glutamine + HCO3- + H2O <=> 2 ADP + Orthophosphate + L-Glutamate + Carbamoyl phosphate (R00575, EC 6.3.5.5). Catalysed by carbamoyl-phosphate synthase small subunit: I917_09810.
* Orotate + 5-Phospho-alpha-D-ribose 1-diphosphate <=> Orotidine 5'-phosphate. Orotidine 5'-phosphate + Diphosphate <=> Orotate + 5-Phospho-alpha-D-ribose 1-diphosphate (R01870, EC 2.4.2.10). Catalysed by orotate phosphoribosyltransferase: pyrE (I917_02700).
* Orotidine 5'-phosphate => UMP. Orotidine 5'-phosphate <=> UMP + CO2 (R00965, EC 4.1.1.23). Catalysed by orotidine-5'-phosphate decarboxylase: pyrF (I917_09830).
* Uracil => UMP. UMP + Diphosphate <=> Uracil + 5-Phospho-alpha-D-ribose 1-diphosphate (R00966, EC 2.4.2.9). Catalysed by uracil phosphoribosyltransferase: upp (I917_23270); pyrimidine operon attenuation protein / uracil phosphoribosyltransferase: I917_09770.
* Deoxyuridine <=> Uracil. Deoxyuridine + Orthophosphate <=> Uracil + 2-Deoxy-D-ribose 1-phosphate (R02484, EC 2.4.2.4). Catalysed by thymidine phosphorylase: deoA (I917_23310).
* Thymidine <=> Thymine + 2-Deoxy-D-ribose 1-phosphate. Thymidine + Orthophosphate <=> Thymine + 2-Deoxy-D-ribose 1-phosphate (R01570, EC 2.4.2.4). Catalysed by thymidine phosphorylase: deoA.
* dTTP => dTMP. dTTP + H2O <=> dTMP + Diphosphate (R11323, EC 3.6.1.9, 3.6.1.-). Catalysed by nucleoside triphosphate diphosphatase: I917_07245; nucleoside triphosphate pyrophosphatase: I917_23070.
* UTP => UMP. UTP + H2O <=> UMP + Diphosphate (R00662, EC 3.6.1.9, 3.6.1.-). Catalysed by nucleoside triphosphate diphosphatase: I917_07245; nucleoside triphosphate pyrophosphatase: I917_23070.
* CTP => CMP. CTP + H2O <=> CMP + Diphosphate (R00515, EC 3.6.1.9, 3.6.1.-). Catalysed by nucleoside triphosphate diphosphatase: I917_07245; nucleoside triphosphate pyrophosphatase: I917_23070.
* CMP <=> CDP. ATP + CMP <=> ADP + CDP (R00512, EC 2.7.4.25). Catalysed by CMP/dCMP kinase: cmk (I917_12140).
* CDP => dCDP. dCDP + Thioredoxin disulfide + H2O <=> Thioredoxin + CDP (R02024, EC 1.17.4.1). Catalysed by ribonucleoside-diphosphate reductase alpha chain: I917_21420, I917_21425; ribonucleoside-diphosphate reductase beta chain: I917_01685, nrdF1, nrdF2.
* dCMP <=> dCDP. ATP + dCMP <=> ADP + dCDP (R01665, EC 2.7.4.25). Catalysed by CMP/dCMP kinase: cmk.
* Deoxycytidine => Deoxyuridine. Deoxycytidine + H2O <=> Deoxyuridine + Ammonia (R02485, EC 3.5.4.5). Catalysed by cytidine deaminase: I917_23315.
* dCTP => dUTP. dCTP + H2O <=> dUTP + Ammonia (R02325, EC 3.5.4.13). Catalysed by dCTP deaminase: dcd (I917_02305).
* Cytidine => Uridine. Cytidine + H2O <=> Uridine + Ammonia (R01878, EC 3.5.4.5). Catalysed by cytidine deaminase: I917_23315.

Compounds on the reference map, across all species:
UDP; DNA; RNA; CMP; CTP; L-Glutamine; UTP; Urea; beta-Alanine; UMP; Uracil; CDP; 5-Phospho-alpha-D-ribose 1-diphosphate; Carbamoyl phosphate; Thymine; Thymidine; 3-Oxopropanoate; dCMP; Orotate; Uridine; (S)-Dihydroorotate; dTDP; dTMP; dUMP; Cytosine; Malonate; 5,6-Dihydrouracil; N-Carbamoyl-L-aspartate; dCTP; dTTP; dUTP; Cytidine; Deoxyuridine; 2-Deoxy-D-ribose 1-phosphate; dCDP; Barbiturate; Deoxycytidine; 3',5'-Cyclic CMP; 3-Hydroxypropanoate; Orotidine 5'-phosphate; Pseudouridine 5'-phosphate; (R)-3-Amino-2-methylpropanoate; dUDP; 3'-UMP; Carbamate; Pseudouridine; Methylmalonate; 2',3'-Cyclic CMP; 2',3'-Cyclic UMP; 5-Methylcytosine; 3-Ureidopropionate; 5-Hydroxymethyldeoxycytidylate; 5-Methylbarbiturate; 3'-CMP; P1,P4-Bis(5'-uridyl) tetraphosphate; 2'-Deoxy-5-hydroxymethylcytidine-5'-diphosphate; 2'-Deoxy-5-hydroxymethylcytidine-5'-triphosphate; 3-Oxo-3-ureidopropanoate; (Z)-3-Ureidoacrylate peracid; (Z)-3-Peroxyaminoacrylate; Aminoacrylate; Ureidoacrylate; 3-Oxo-3-ureidoisobutyrate; (R)-5,6-Dihydrothymine; (R)-3-Ureidoisobutyrate; 3',5'-Cyclic UMP

Related pathways:
* Pentose phosphate pathway; Arginine biosynthesis; Alanine, aspartate and glutamate metabolism; Valine, leucine and isoleucine degradation; beta-Alanine metabolism
